AGORA2 Escherichia coli KTE11: Tryptophan metabolism
Organism: Escherichia coli KTE11
10 reactions and 14 genes.

reaction | equation | compartment | EC | gene rule | PMID
ACACT1r: Acetyl Coenzyme A C-Acetyltransferase | 2 Acetyl-CoA ⇌ Acetoacetyl-CoA + Coenzyme A | cytosol | 2.3.1.9 | (WCO_RS04680 or WCO_RS11190 or WCO_RS10625) or (WCO_RS11190 or WCO_RS10625 or WCO_RS08570 or WCO_RS04680) | -
ANS: anthranilate synthase | chorismate + L-glutamine → anthranilate + L-glutamate + proton + Pyruvate | cytosol | 4.1.3.27 | 1169331.3.1496_1.peg or 1169331.3.1497_2_5.peg | -
ANPRT: anthranilate phosphoribosyltransferase | anthranilate + 5-Phospho-alpha-D-ribose 1-diphosphate → Diphosphate + N-(5-Phospho-D-ribosyl)anthranilate | cytosol | 2.4.2.18 | 1169331.3.1497_2_5.peg | -
PRAI: phosphoribosylanthranilate isomerase | N-(5-Phospho-D-ribosyl)anthranilate ⇌ 1-(2-Carboxyphenylamino)-1-deoxy-D-ribulose 5-phosphate | cytosol | 5.3.1.24 | 1169331.3.1498_9_6.peg | -
IGPS: indole-3-glycerol-phosphate synthase | 1-(2-Carboxyphenylamino)-1-deoxy-D-ribulose 5-phosphate + proton → C-(3-Indolyl)-glycerol 3-phosphate + Carbon dioxide + Water | cytosol | 4.1.1.48 | 1169331.3.1498_9_6.peg | -
TRPS1: tryptophan synthase (indoleglycerol phosphate) | C-(3-Indolyl)-glycerol 3-phosphate + L-serine → Glyceraldehyde 3-phosphate + Water + L-tryptophan | cytosol | 4.2.1.20 | 1169331.3.1499_11.peg or 1169331.3.1500_10.peg | -
TRPS3r: (1S,2R)-1-C-(indol-3-yl)glycerol 3-phosphate | C-(3-Indolyl)-glycerol 3-phosphate ⇌ Glyceraldehyde 3-phosphate + Indole | cytosol | 4.2.1.20 | WCO_RS13410 and WCO_RS13415 | -
TRPS2: tryptophan synthase (indole) | Indole + L-serine → Water + L-tryptophan | cytosol | 4.2.1.122, 4.2.1.20 | WCO_RS13415 and WCO_RS13410 | -
TRPAS2i: Tryptophanase (L-tryptophan) irreversible | Water + L-tryptophan → Indole + Ammonium + Pyruvate | cytosol | - | WCO_RS04010 | -
ANS2: anthranilate synthase 2 | chorismate + Ammonium → anthranilate + Water + proton + Pyruvate | cytosol | 4.1.3.27 | WCO_RS13425 and WCO_RS13430 | -

Genes: WCO_RS04680, WCO_RS11190, WCO_RS10625, WCO_RS08570, 1169331.3.1497_2_5.peg, 1169331.3.1496_1.peg, WCO_RS13425, WCO_RS13430, 1169331.3.1498_9_6.peg, WCO_RS04010, 1169331.3.1499_11.peg, 1169331.3.1500_10.peg, WCO_RS13415, WCO_RS13410